UTI89 (PaulineGHG/aucomana): TCA cycle II (plants and fungi)
Organism: an organism or community that the file does not name
8 reactions and 33 genes.

1. 2-oxoglutarate dehydrogenase complex (2OXOGLUTARATEDEH-RXN)
   2-oxoglutarate + CoA + NAD+ => succinyl-CoA + CO2 + NADH  (cytosol)
   Genes: (UTI89_C0721) or (UTI89_C0722) or (UTI89_C5027) or (UTI89_C0129) or (UTI89_C4630) or (UTI89_C4633)

2. succinyl-CoA synthetase (SUCCCOASYN-RXN)
   succinate + CoA + ATP <=> succinyl-CoA + ADP + phosphate  (cytosol)
   Genes: (UTI89_C4635 and UTI89_C0724) or (UTI89_C0723) or (UTI89_C0724) or (UTI89_C4635) or (UTI89_C4634)

3. fumarate hydratase class II (FUMHYDR-RXN)
   (S)-malate <=> H2O + fumarate  (cytosol)
   Genes: (UTI89_C4715) or (UTI89_C1799) or (UTI89_C1800)

4. fumarate reductase 13 kDa hydrophobic protein (RXN-14971)
   an electron-transfer quinone + succinate <=> an electron-transfer quinol + fumarate  (cytosol)
   Genes: (UTI89_C4753) or (UTI89_C4754) or (UTI89_C0720) or (UTI89_C0719) or (UTI89_C4751) or (UTI89_C4752) or (UTI89_C0718) or (UTI89_C0120) or (UTI89_C0717)

5. malate dehydrogenase (MALATE-DEH-RXN)
   (S)-malate + NAD+ <=> oxaloacetate + NADH + H+  (cytosol)
   Genes: (UTI89_C3667) or (UTI89_C1697) or (UTI89_C0804) or (UTI89_C4117) or (UTI89_C2490)

6. putative citrate synthase (CITSYN-RXN)
   acetyl-CoA + H2O + oxaloacetate => citrate + CoA + H+  (cytosol)
   Genes: (UTI89_C0364) or (UTI89_C0715) or (UTI89_C0716)

7. aconitate hydratase 2 (ACONITATEDEHYDR-RXN)
   citrate <=> cis-aconitate + H2O  (cytosol)
   Genes: (UTI89_C1547) or (UTI89_C0131) or (UTI89_C0769)

8. cis-aconitate hydratase (ACONITATEHYDR-RXN)
   cis-aconitate + H2O <=> D-threo-isocitrate  (cytosol)
   Genes: (UTI89_C0131) or (UTI89_C1547) or (UTI89_C0769)